# Phenylalanine metabolism - Helicobacter pylori 35A
KEGG pathway hpo00360
Organism: Helicobacter pylori 35A (Prokaryotes > Bacteria > Campylobacterota > Helicobacter)
The steps and any description are KEGG's general ones. This genome's genes are matched to them by orthology.
Class: Metabolism > Amino acid metabolism

Reactions
- Phenylpyruvate <=> L-Phenylalanine. L-Phenylalanine + 2-Oxoglutarate <=> Phenylpyruvate + L-Glutamate (R00694, EC 2.6.1.1). Catalysed by aspartate aminotransferase: HMPREF4655_20926.
- D-Phenylalanine => Phenylpyruvate. D-Phenylalanine + H2O + Quinone <=> Phenylpyruvate + Ammonia + Hydroquinone (R01374, EC 1.4.5.1). Catalysed by D-amino-acid dehydrogenase: HMPREF4655_21175.
- 2-Phenylacetamide => Phenylacetic acid. 2-Phenylacetamide + H2O <=> Phenylacetic acid + Ammonia (R02540, EC 3.5.1.4). Catalysed by amidase: amiE (HMPREF4655_20537).
